P3_C2 (Mvgnu/glyclact): Propanoate metabolism
Organism: an organism or community that the file does not name
9 reactions and 6 genes.
The model file names no subsystems; reactions are grouped by the subsystem or pathway that their identifiers have in BiGG, VMH, KEGG or MetaCyc, so a group may be only a fragment of its pathway.

1. Acetyl-CoA synthase (propionate), EC 6.2.1.17
   ATP + CoA + Propionate (n-C3:0) -> AMP + Propanoyl-CoA + Diphosphate  (cytosol)
   Genes: JDLLKACB_00388 or JDLLKACB_03415

2. PACPT_1
   CoA + Propionyladenylate <-> AMP + Propanoyl-CoA  (cytosol)

3. Propionyl-CoA carboxylase, EC 6.4.1.3
   ATP + Bicarbonate + Propanoyl-CoA -> ADP + H+ + (S)-Methylmalonyl-CoA + Phosphate  (cytosol)
   Genes: JDLLKACB_00070 and JDLLKACB_00079

4. PPNDH2
   FAD + Propanoyl-CoA <-> FADH2 + Propenoyl-CoA  (cytosol)
   Genes: JDLLKACB_00269

5. 3-Hydroxypropionyl-CoA hydro-lyase, EC 4.2.1.116, 4.2.1.17
   3-Hydroxypropionyl-CoA <-> H2O + Propenoyl-CoA  (cytosol)
   Genes: JDLLKACB_03700

6. APAT_1
   ATP + Propionate (n-C3:0) <-> Propionyladenylate + Diphosphate  (cytosol)

7. (S)-Methylmalonate semialdehyde:NAD+ oxidoreductase (CoA-propanoylating), EC 1.2.1.27
   CoA + (S)-Methylmalonate semialdehyde + NAD+ -> CO2 + NADH + Propanoyl-CoA  (cytosol)
   Genes: JDLLKACB_00269

8. 3-oxopropionyl-CoA:NAD+ oxidoreductase
   H+ + Malonyl CoA + NADPH -> 3-oxopropionyl-CoA + H2O + NADP+  (cytosol)

9. 3-hydroxypropionyl-CoA:NADP+ oxidoreductase, EC 1.1.1.-
   3-oxopropionyl-CoA + 2 H+ + NADPH -> 3-Hydroxypropionyl-CoA + NADP+  (cytosol)

Genes: JDLLKACB_00388, JDLLKACB_03415, JDLLKACB_03700, JDLLKACB_00269, JDLLKACB_00070, JDLLKACB_00079